SRR9219922.asm1 (Gibbons-Lab/2021_microbiome_course_data): Murein Biosynthesis
Organism: an organism or community that the file does not name
10 reactions and 9 genes.
The model file names no subsystems; reactions are grouped by the subsystem or pathway that their identifiers have in BiGG, VMH, KEGG or MetaCyc, so a group may be only a fragment of its pathway.

- H2O + Two linked disacharide pentapeptide and tripeptide murein units (uncrosslinked, middle of chain) => D-Alanine + Two linked disacharide tetrapeptide and tripeptide murein units (uncrosslinked, middle of chain) in the periplasm. Murein D,D-carboxypeptidase (murein5p3p) (periplasm) (EC 3.4.16.4), encoded by k141_293_44.
- 2 Undecaprenyl-diphospho-N-acetylmuramoyl-(N-acetylglucosamine)-L-ala-D-glu-meso-2,6-diaminopimeloyl-D-ala-D-ala [cytosol] => 2 H+ [cytosol] + Two linked disacharide pentapeptide murein units (uncrosslinked, middle of chain) [periplasm] + 2 Undecaprenyl diphosphate [cytosol]. Murein polymerizing transglycosylase, encoded by k141_102_36 or k141_102_39 or k141_202_9 or k141_317_1 or k141_378_27 or (k141_202_9 and k141_317_1).
- Two linked disacharide pentapeptide murein units (uncrosslinked, middle of chain) => D-Alanine + Two disacharide linked murein units, pentapeptide crosslinked tetrapeptide (A2pm->D-ala) (middle of chain) in the periplasm. Murein crosslinking transpeptidase 1A:(A2pm->D-ala) (periplasm), encoded by k141_102_35 or k141_166_5 or k141_202_9 or k141_307_6 or k141_378_27 or (k141_102_35 and k141_166_5 and k141_202_9).
- H2O + Two disacharide linked murein units, pentapeptide crosslinked tetrapeptide (A2pm->D-ala) (middle of chain) => D-Alanine + Two disacharide linked murein units, tetrapeptide corsslinked tetrapeptide (A2pm->D-ala) (middle of chain) in the periplasm. Murein D,D-carboxypeptidase (murein5px4p) (periplasm) (EC 3.4.16.4), encoded by k141_293_44.
- Two linked disacharide pentapeptide murein units (uncrosslinked, middle of chain) => D-Alanyl-D-alanine + Two disacharide linked murein units, pentapeptide corsslinked tripeptide (A2pm->A2pm) (middle of chain) in the periplasm. Murein crosslinking transpeptidase 1B:(A2pm->A2pm) (periplasm), encoded by k141_166_5 or k141_202_9 or k141_378_27.
- H2O + Two linked disacharide pentapeptide murein units (uncrosslinked, middle of chain) => D-Alanine + Two linked disacharide pentapeptide and tetrapeptide murein units (uncrosslinked, middle of chain) in the periplasm. Murein D,D-carboxypeptidase (murein5p5p) (periplasm) (EC 3.4.16.4), encoded by k141_293_44.
- H2O + Two linked disacharide pentapeptide and tetrapeptide murein units (uncrosslinked, middle of chain) => D-Alanine + Two linked disacharide tetrapeptide murein units (uncrosslinked, middle of chain) in the periplasm. Murein D,D-carboxypeptidase (murein5p4p) (periplasm) (EC 3.4.16.4), encoded by k141_293_44.
- Two linked disacharide pentapeptide murein units (uncrosslinked, middle of chain) [periplasm] + Undecaprenyl-diphospho-N-acetylmuramoyl-(N-acetylglucosamine)-L-ala-D-glu-meso-2,6-diaminopimeloyl-D-ala-D-ala [cytosol] => H+ [cytosol] + Three linked disacharide pentapeptide murein units (uncrosslinked, middle of chain) [periplasm] + Undecaprenyl diphosphate [cytosol]. Murein polymerizing transglycosylase 2 (three linked units), encoded by k141_102_39 or k141_202_9 or k141_317_1 or (k141_202_9 and k141_317_1).
- Three linked disacharide pentapeptide murein units (uncrosslinked, middle of chain) => 2 D-Alanine + Three disacharide linked murein units (pentapeptide crosslinked tetrapeptide (A2pm->D-ala) tetrapeptide corsslinked tetrapeptide (A2pm->D-ala)) (middle of chain) in the periplasm. Murein crosslinking transpeptidase 1A:(A2pm->D-ala) (periplasm), encoded by k141_102_35 or k141_166_5 or k141_202_9 or k141_307_6 or k141_378_27 or (k141_102_35 and k141_166_5 and k141_202_9).
- H2O + Three disacharide linked murein units (pentapeptide crosslinked tetrapeptide (A2pm->D-ala) tetrapeptide corsslinked tetrapeptide (A2pm->D-ala)) (middle of chain) => D-Alanine + Three disacharide linked murein units (tetrapeptide crosslinked tetrapeptide (A2pm->D-ala) & tetrapeptide corsslinked tetrapeptide (A2pm->D-ala)) (middle of chain) in the periplasm. Murein D,D-carboxypeptidase (murein5px4px4p) (periplasm) (EC 3.4.16.4), encoded by k141_293_44.

Genes: k141_102_35, k141_166_5, k141_202_9, k141_307_6, k141_378_27, k141_293_44, k141_102_36, k141_102_39, k141_317_1